bin6_SPAdes_re-assembly_contigs.fa_assembly.RAST.mdl (vicru93/Community-scale-metabolic-modelling-in-AD): Valine, leucine and isoleucine degradation
Organism: an organism or community that the file does not name
4 reactions and 4 genes.
The model file names no subsystems; reactions are grouped by the subsystem or pathway that their identifiers have in BiGG, VMH, KEGG or MetaCyc, so a group may be only a fragment of its pathway.

reaction | equation | compartment | EC | gene rule | PMID
L-Isoleucine:2-oxoglutarate aminotransferase | 2-Oxoglutarate + L-Isoleucine <-> L-Glutamate + 3MOP | cytosol | 2.6.1.42 | bin6_SPAdes_re-assembly_contigs.fa_assembly.RAST.CDS.2124_mRNA and bin6_SPAdes_re-assembly_contigs.fa_assembly.RAST.CDS.2124 | -
L-Valine:2-oxoglutarate aminotransferase | 2-Oxoglutarate + L-Valine <-> L-Glutamate + 3-Methyl-2-oxobutanoate | cytosol | 2.6.1.42, 2.6.1.6 | bin6_SPAdes_re-assembly_contigs.fa_assembly.RAST.CDS.2124_mRNA and bin6_SPAdes_re-assembly_contigs.fa_assembly.RAST.CDS.2124 | -
L-Leucine:2-oxoglutarate aminotransferase | 2-Oxoglutarate + L-Leucine <-> L-Glutamate + 4MOP | cytosol | 2.6.1.42, 2.6.1.6, 2.6.1.67 | bin6_SPAdes_re-assembly_contigs.fa_assembly.RAST.CDS.2124_mRNA and bin6_SPAdes_re-assembly_contigs.fa_assembly.RAST.CDS.2124 | -
acetyl-CoA:propanoyl-CoA 2-C-acetyltransferase | Acetyl-CoA + Propionyl-CoA <-> CoA + 2-Methylacetoacetyl-CoA | cytosol | 2.3.1.9, 2.3.1.16 | bin6_SPAdes_re-assembly_contigs.fa_assembly.RAST.CDS.1507_mRNA and bin6_SPAdes_re-assembly_contigs.fa_assembly.RAST.CDS.1507 | -

Genes: bin6_SPAdes_re-assembly_contigs.fa_assembly.RAST.CDS.2124_mRNA, bin6_SPAdes_re-assembly_contigs.fa_assembly.RAST.CDS.2124, bin6_SPAdes_re-assembly_contigs.fa_assembly.RAST.CDS.1507_mRNA, bin6_SPAdes_re-assembly_contigs.fa_assembly.RAST.CDS.1507